SRR9206068.asm1 (Gibbons-Lab/2021_microbiome_course_data): NAD Metabolism
Organism: an organism or community that the file does not name
6 reactions and 7 genes.
The model file names no subsystems; reactions are grouped by the subsystem or pathway that their identifiers have in BiGG, VMH, KEGG or MetaCyc, so a group may be only a fragment of its pathway.

reaction | equation | compartment | EC | gene rule | PMID
Deamino-NAD+ nucleotidohydrolase | Deamino-NAD+ + H2O -> AMP + 2 H+ + Nicotinate D-ribonucleotide | cytosol | 3.6.1.22, 3.6.1.9 | k141_43_389 or k141_49_35 | -
5'-nucleotidase | H2O + Nicotinate D-ribonucleotide -> Nicotinate D-ribonucleoside + Phosphate | cytosol | 3.1.3.-, 3.1.3.5 | k141_27_114 or k141_27_307 or k141_43_999 | -
Nicotinate-mononucleotide adenylyltransferase | ATP + Deamino-NAD+ + L-Glutamine + H2O -> AMP + L-Glutamate + H+ + Nicotinamide adenine dinucleotide + Diphosphate | cytosol | 6.3.5.1 | k141_15_258 | -
Nicotinamide ribonucleotide phosphohydrolase | H2O + NMN -> Phosphate + N Ribosylnicotinamide | cytosol | 3.1.3.-, 3.1.3.5 | k141_27_114 or k141_27_307 or k141_43_999 | -
Purine nucleoside phosphorylase | Phosphate + N Ribosylnicotinamide <-> H+ + Nicotinamide + Alpha-D-Ribose 1-phosphate | cytosol | 2.4.2.1 | k141_36_4 | -
Nucleotide phosphatase | H+ + Nicotinate + Alpha-D-Ribose 1-phosphate -> Nicotinate D-ribonucleoside + Phosphate | cytosol | 2.4.2.1 | k141_36_4 | -